AGORA2 Escherichia coli AI27: genome-scale metabolic model of Escherichia coli AI27 (version 2.01)
AGORA2 reconstructs the metabolism of human-associated microbes: drafts from KBase/ModelSEED refined with the DEMETER pipeline (Heinken et al. 2023, PMID 36658342).

The model has 3575 reactions, 3097 metabolites and 1374 genes. Metabolites by compartment: cytosol 1971, extracellular space 563, periplasm 563.

Subsystems (reactions, genes):
- Transport, periplasmatic: 1157, 0
- Exchange/demand reaction: 584, 113
- Drug metabolism: 185, 4
- Glycerophospholipid metabolism: 162, 67
- Fatty acid synthesis: 133, 14
- Nucleotide interconversion: 86, 71
- Arginine and proline metabolism: 44, 66
- Reactions with no subsystem: 41, 19
- Cell wall biosynthesis: 40, 36
- Glycolysis/gluconeogenesis: 38, 67
- Xenobiotics metabolism: 35, 40
- Phenylalanine metabolism: 34, 41
- Pyruvate metabolism: 34, 65
- Valine, leucine, and isoleucine metabolism: 33, 38
- Pentose and glucuronate interconversions: 32, 49
- Fructose and mannose metabolism: 32, 52
- Lipopolysaccharide biosynthesis: 31, 30
- Pentose phosphate pathway: 30, 42
- Folate metabolism: 29, 32
- Ubiquinone and other terpenoid-quinone biosynthesis: 28, 17
- Methionine and cysteine metabolism: 28, 38
- Starch and sucrose metabolism: 27, 35
- Citric acid cycle: 26, 38
- Flavonoid, isoflavonoid, and polyphenol metabolism: 23, 21
- Pyrimidine synthesis: 23, 21
- Glycine, serine, alanine, and threonine metabolism: 22, 36
- Lysine metabolism: 21, 24
- Fatty acid oxidation: 21, 20
- Vitamin B12 metabolism: 21, 14
- Glyoxylate and dicarboxylate metabolism: 20, 42
- Terpenoid backbone biosynthesis: 20, 16
- Biotin metabolism: 19, 12
- Tyrosine metabolism: 18, 28
- Tryptophan metabolism: 18, 26
- Peptide metabolism: 18, 10
- NAD metabolism: 18, 24
- Purine catabolism: 17, 25
- Aminosugar metabolism: 17, 28
- Galactose metabolism: 17, 23
- Pyrimidine catabolism: 16, 20
- Propanoate metabolism: 16, 30
- Histidine metabolism: 16, 18
- Vitamin B6 metabolism: 15, 19
- Vitamin B2 metabolism: 15, 20
- Thiamine metabolism: 15, 21
- Miscellaneous: 15, 27
- CoA synthesis: 13, 11
- Glutamate metabolism: 13, 24
- Sulfur metabolism: 13, 22
- Purine synthesis: 13, 14
- Glutathione metabolism: 12, 22
- Alanine and aspartate metabolism: 12, 18
- Inositol phosphate metabolism: 11, 10
- Butanoate metabolism: 9, 8
- Urea cycle: 9, 19
- Sphingolipid metabolism: 9, 5
- Heme synthesis: 9, 10
- Ascorbate and aldarate metabolism: 8, 11
- Beta-alanine metabolism: 8, 19
- Nitrogen metabolism: 7, 6
- Aminobenzoate degradation: 6, 5
- Bile acid metabolism: 6, 2
- Plant polysaccharide degradation: 6, 6
- N-glycan degradation: 6, 5
- Others: 6, 8
- Vitamin A metabolism: 6, 11
- Methane metabolism: 5, 6
- Nucleotide sugar metabolism: 5, 9
- O-glycan degradation: 5, 2
- Unassigned: 5, 9
- Nucleotide salvage pathway: 4, 6
- Phenylpropanoid biosynthesis: 4, 2
- Cholesterol metabolism: 4, 3
- Squalene and cholesterol synthesis: 4, 7
- Geraniol degradation: 4, 9
- Zeatin biosynthesis: 3, 3
- Fluorobenzoate degradation: 3, 1
- Benzoate degradation: 3, 2
- Tetrahydrobiopterin metabolism: 3, 2
- Fatty acid biosynthesis: 3, 2
- ROS detoxification: 3, 9
- Toluene degradation: 2, 3
- Atrazine degradation: 2, 3
- Oxidative phosphorylation: 2, 3
- Steroid metabolism: 2, 4
- Biosynthesis of siderophore group nonribosomal peptides: 2, 3
- Polyketide sugar unit biosynthesis: 2, 1
- Nicotine degradation: 2, 2
- Primary amine metabolism: 2, 2
- Diterpenoid biosynthesis: 2, 1
- tRNA Charging: 2, 3
- Taurine and hypotaurine metabolism: 2, 6
- Histone phosphorylation: 2, 5
- Limonene and pinene degradation: 2, 3
- Naphthalene degradation: 2, 2
- CoA catabolism: 2, 3
- Selenoamino acid metabolism: 2, 4
- Carbon fixation pathways in prokaryotes: 1, 4
- Glycine, serine and threonine metabolism: 1, 1
- Transport, extracellular: 1, 0
- C5-branched dibasic acid metabolism: 1, 2
- Heparan sulfate degradation: 1, 2
- Glycosphingolipid metabolism: 1, 1
- Arachidonic acid metabolism: 1, 2
- D-Arginine and D-ornithine metabolism: 1, 2
- Cyanoamino acid metabolism: 1, 3
- Lipoate metabolism: 1, 2
- Carbon fixation in photosynthetic organisms: 1, 1
- Isoquinoline alkaloid biosynthesis: 1, 1
- Bile acid synthesis: 1, 6